A KEGG organism pathway
Organism: Pteropus alecto (black flying fox) (Eukaryotes > Animals > Mammals > Chiroptera) (part 2 of 3)
Derived from the reference map by orthology, which does not show that the pathway is active here.

Further reactions:
Pyruvate <=> Acetyl-CoA. Pyruvate + CoA + NAD+ <=> Acetyl-CoA + CO2 + NADH + H+ (R00209, EC 1.2.1.104). Catalysed by pyruvate dehydrogenase E1 component subunit alpha: PDHA1 (102882467), PDHA2 (102897181); pyruvate dehydrogenase E1 component subunit beta: PDHB (102884762); dihydrolipoyl dehydrogenase: DLD; pyruvate dehydrogenase E2 component (dihydrolipoyllysine-residue acetyltransferase): DLAT (102886410).
Oxaloacetate <=> Phosphoenolpyruvate. GTP + Oxaloacetate <=> GDP + Phosphoenolpyruvate + CO2 (R00431, EC 4.1.1.32). Catalysed by phosphoenolpyruvate carboxykinase (GTP): PCK1 (102888528), PCK2 (102897596).
Oxaloacetate <=> Phosphoenolpyruvate. ITP + Oxaloacetate <=> IDP + Phosphoenolpyruvate + CO2 (R00726, EC 4.1.1.32). Catalysed by phosphoenolpyruvate carboxykinase (GTP): PCK1, PCK2.
Sinapyl alcohol <=> Syringyl lignin (R03919, EC 1.11.1.7). Catalysed by peroxiredoxin 6: PRDX6 (102882455).
3,4-Dihydroxy-L-phenylalanine <=> Dopamine. 3,4-Dihydroxy-L-phenylalanine <=> Dopamine + CO2 (R02080, EC 4.1.1.28). Catalysed by aromatic-L-amino-acid/L-tryptophan decarboxylase: DDC.
Dopamine <=> 3,4-Dihydroxyphenylacetaldehyde. Dopamine + H2O + Oxygen <=> 3,4-Dihydroxyphenylacetaldehyde + Ammonia + Hydrogen peroxide (R04300, EC 1.4.3.21, 1.4.3.4). Catalysed by monoamine oxidase: MAOA (102878757), MAOB (102879012); primary-amine oxidase: 102897640, 102898390, AOC2 (102898638).
L-Tyrosine <=> 3-(4-Hydroxyphenyl)pyruvate. L-Tyrosine + H2O + Oxygen <=> 3-(4-Hydroxyphenyl)pyruvate + Ammonia + Hydrogen peroxide (R00729, EC 1.4.3.2). Catalysed by L-amino-acid oxidase: 102888858, IL4I1 (102897392).
L-Tyrosine <=> 3,4-Dihydroxy-L-phenylalanine. L-Tyrosine + Oxygen <=> 3,4-Dihydroxy-L-phenylalanine + H2O (R00731, EC 1.14.18.1). Catalysed by tyrosinase: TYR (102894376).
L-Tyrosine <=> 3-(4-Hydroxyphenyl)pyruvate. L-Tyrosine + 2-Oxoglutarate <=> 3-(4-Hydroxyphenyl)pyruvate + L-Glutamate (R00734, EC 2.6.1.1, 2.6.1.5). Catalysed by tyrosine aminotransferase: TAT; aspartate aminotransferase, cytoplasmic: GOT1L1, GOT1; aspartate aminotransferase, mitochondrial: GOT2.
L-Tyrosine <=> Tyramine. L-Tyrosine <=> Tyramine + CO2 (R00736, EC 4.1.1.28). Catalysed by aromatic-L-amino-acid/L-tryptophan decarboxylase: DDC.
Tyramine <=> Dopamine. Tyramine + Oxygen + NADH + H+ <=> Dopamine + NAD+ + H2O (R02383, EC 1.14.18.1). Catalysed by tyrosinase: TYR.
Coniferyl alcohol <=> Guaiacyl lignin (R02596, EC 1.11.1.7). Catalysed by peroxiredoxin 6: PRDX6.
4-Coumaryl alcohol <=> p-Hydroxyphenyl lignin (R04007, EC 1.11.1.7). Catalysed by peroxiredoxin 6: PRDX6.
Dimethylallyl diphosphate <=> tRNA containing 6-isopentenyladenosine. Dimethylallyl diphosphate + tRNA adenine <=> Diphosphate + tRNA containing 6-isopentenyladenosine (R01122, EC 2.5.1.75). Catalysed by tRNA dimethylallyltransferase: TRIT1 (102896640).
Menaquinone <=> Menaquinol. Menaquinone + H+ + NADH <=> Menaquinol + NAD+ (R02964, EC 1.6.5.2). Catalysed by NAD(P)H dehydrogenase (quinone): NQO1 (102889138).
Menaquinol <=> 2,3-Epoxymenaquinone. 2,3-Epoxymenaquinone + Gla protein + H2O <=> Menaquinol + Gla protein precursor + CO2 + Oxygen (R09991, EC 4.1.1.90). Catalysed by vitamin K-dependent gamma-carboxylase: GGCX (102898204).
Menaquinone <=> 2,3-Epoxymenaquinone. 2,3-Epoxymenaquinone + Dithiothreitol <=> Menaquinone + Oxidized dithiothreitol + H2O (R09992, EC 1.17.4.4). Catalysed by vitamin-K-epoxide reductase (warfarin-sensitive): VKORC1L1 (102880782), VKORC1 (102886750).
Phylloquinol <=> Phylloquinone. Phylloquinone + NADH + H+ <=> Phylloquinol + NAD+ (R03816, EC 1.6.5.2). Catalysed by NAD(P)H dehydrogenase (quinone): NQO1.
Phylloquinone <=> Vitamin K1 epoxide. Phylloquinone + Oxidized dithiothreitol + H2O <=> Vitamin K1 epoxide + Dithiothreitol (R03511, EC 1.17.4.4). Catalysed by vitamin-K-epoxide reductase (warfarin-sensitive): VKORC1L1, VKORC1.
Phylloquinol <=> Vitamin K1 epoxide. Gla protein + Vitamin K1 epoxide + H2O <=> Gla protein precursor + Phylloquinol + CO2 + Oxygen (R05144, EC 4.1.1.90). Catalysed by vitamin K-dependent gamma-carboxylase: GGCX.
L-Histidine <=> Histamine. L-Histidine <=> Histamine + CO2 (R01167, EC 4.1.1.22). Catalysed by histidine decarboxylase: HDC (102886268).
2-Oxoglutarate <=> Succinyl-CoA. 2-Oxoglutarate + CoA + NAD+ <=> Succinyl-CoA + CO2 + NADH + H+ (R08549, EC 1.2.1.105). Catalysed by 2-oxoglutarate dehydrogenase E1 component: OGDH (102885665), OGDHL (102895768); dihydrolipoyl dehydrogenase: DLD; 2-oxoglutarate dehydrogenase E2 component (dihydrolipoamide succinyltransferase): DLST (102889294).
L-Glutamate <=> L-Glutamyl 5-phosphate. ATP + L-Glutamate <=> ADP + L-Glutamyl 5-phosphate (R00239, EC 2.7.2.11). Catalysed by delta-1-pyrroline-5-carboxylate synthetase: ALDH18A1 (102891029).
L-Glutamate <=> N-Acetyl-L-glutamate. Acetyl-CoA + L-Glutamate <=> CoA + N-Acetyl-L-glutamate (R00259, EC 2.3.1.1). Catalysed by N-acetylglutamate synthase: NAGS (102886734).
Uroporphyrinogen I <=> Coproporphyrinogen I. Uroporphyrinogen I <=> Coproporphyrinogen I + 4 CO2 (R04972, EC 4.1.1.37). Catalysed by uroporphyrinogen decarboxylase: UROD.
Coproporphyrinogen III <=> Coproporphyrin III. Coproporphyrinogen III + 3 Oxygen <=> Coproporphyrin III + 3 Hydrogen peroxide (R04178, EC 1.3.3.15). Catalysed by protoporphyrinogen/coproporphyrinogen III oxidase: PPOX.
Heme <=> Biliverdin. Heme + 3 [Reduced NADPH---hemoprotein reductase] + 3 Oxygen <=> Biliverdin + CO + Fe2+ + 3 [Oxidized NADPH---hemoprotein reductase] + 3 H2O (R00311, EC 1.14.14.18). Catalysed by heme oxygenase 1: HMOX1 (102880347); heme oxygenase 2: HMOX2 (102882902).
Heme <=> Heme O. Heme + H2O + trans,trans-Farnesyl diphosphate <=> Heme O + Diphosphate (R07411, EC 2.5.1.141). Catalysed by heme o synthase: 102889718.
Heme O <=> Heme A. Heme O + H2O + 2 Acceptor <=> Heme A + 2 Reduced acceptor (R07412, EC 1.17.99.9). Catalysed by heme a synthase: COX15 (102894812).
3-Phospho-D-glycerate <=> 3-Phospho-D-glyceroyl phosphate. ATP + 3-Phospho-D-glycerate <=> ADP + 3-Phospho-D-glyceroyl phosphate (R01512, EC 2.7.2.3). Catalysed by phosphoglycerate kinase: PGK2 (102879315), PGK1 (102879510).
3-Phospho-D-glycerate <=> 3-Phosphonooxypyruvate. 3-Phospho-D-glycerate + NAD+ <=> 3-Phosphonooxypyruvate + NADH + H+ (R01513, EC 1.1.1.95). Catalysed by D-3-phosphoglycerate dehydrogenase / 2-oxoglutarate reductase: PHGDH (102892125).
L-Serine <=> Pyruvate. L-Serine <=> Pyruvate + Ammonia (R00220, EC 4.3.1.17, 4.3.1.19). Catalysed by L-serine/L-threonine ammonia-lyase: SDS (102881107), SDSL (102890482).
L-Serine <=> O-Phospho-L-serine. O-Phospho-L-serine + H2O <=> L-Serine + Orthophosphate (R00582, EC 3.1.3.3). Catalysed by phosphoserine phosphatase: PSPH (102879185).
O-Phospho-L-serine <=> 3-Phosphonooxypyruvate. O-Phospho-L-serine + 2-Oxoglutarate <=> 3-Phosphonooxypyruvate + L-Glutamate (R04173, EC 2.6.1.52). Catalysed by phosphoserine aminotransferase: 102878168.
L-Serine <=> L-Cysteine. L-Serine + Hydrogen sulfide <=> L-Cysteine + H2O (R00891, EC 4.2.1.22). Catalysed by cystathionine beta-synthase: CBS (102882734).
L-Serine <=> L-Cystathionine. L-Serine + L-Homocysteine <=> L-Cystathionine + H2O (R01290, EC 4.2.1.22). Catalysed by cystathionine beta-synthase: CBS.
L-Cystathionine <=> L-Cysteine. L-Cystathionine + H2O <=> L-Cysteine + Ammonia + 2-Oxobutanoate (R01001, EC 4.4.1.1). Catalysed by cystathionine gamma-lyase: CTH (102890101).
L-Cystathionine <=> L-Homocysteine. L-Cystathionine + H2O <=> L-Homocysteine + Ammonia + Pyruvate (R01286, EC 4.4.1.13). Catalysed by kynurenine---oxoglutarate transaminase / cysteine-S-conjugate beta-lyase / glutamine---phenylpyruvate transaminase: KYAT3 (102885606), KYAT1 (102890346).
L-Homocysteine <=> L-Methionine. 5-Methyltetrahydrofolate + L-Homocysteine <=> Tetrahydrofolate + L-Methionine (R00946, EC 2.1.1.13). Catalysed by 5-methyltetrahydrofolate--homocysteine methyltransferase: MTR (102898960).
2-Oxo-5-methylthiopentanoic acid <=> Homomethionine. 2-Oxo-5-methylthiopentanoic acid + L-Amino acid <=> Homomethionine + 2-Oxo acid (R08622, EC 2.6.1.-). Catalysed by branched-chain amino acid aminotransferase: BCAT2, BCAT1.
L-Homocysteine <=> L-Methionine. Betaine + L-Homocysteine <=> N,N-Dimethylglycine + L-Methionine (R02821, EC 2.1.1.5). Catalysed by betaine-homocysteine S-methyltransferase: BHMT (102887754).
L-Homocysteine <=> L-Methionine. S-Methyl-L-methionine + L-Homocysteine <=> 2 L-Methionine (R11063, EC 2.1.1.10). Catalysed by homocysteine S-methyltransferase: BHMT2 (102896183).
D-Glycerate <=> 2-Phospho-D-glycerate. D-Glycerate + ATP <=> 2-Phospho-D-glycerate + ADP (R08572, EC 2.7.1.165). Catalysed by glycerate 2-kinase: GLYCTK (102898702).
2-Phospho-D-glycerate <=> Phosphoenolpyruvate. 2-Phospho-D-glycerate <=> Phosphoenolpyruvate + H2O (R00658, EC 4.2.1.11). Catalysed by enolase 1/2/3: ENO3 (102890922), ENO1 (102891220), ENO2 (102895152); enolase 4: ENO4 (102878767).
2-Phospho-D-glycerate <=> 3-Phospho-D-glycerate (R01518, EC 5.4.2.11). Catalysed by 2,3-bisphosphoglycerate-dependent phosphoglycerate mutase: PGAM2 (102883647), PGAM1 (102887139); bisphosphoglycerate/phosphoglycerate mutase: BPGM (102886645).
Ammonia <=> L-Glutamine. L-Glutamine + H2O <=> L-Glutamate + Ammonia (R00256, EC 3.5.1.2, 6.3.5.5). Catalysed by glutaminase: GLS2 (102880654), GLS (102897714); carbamoyl-phosphate synthase / aspartate carbamoyltransferase / dihydroorotase: CAD.
L-Proline <=> (S)-1-Pyrroline-5-carboxylate. L-Proline + NAD+ <=> (S)-1-Pyrroline-5-carboxylate + NADH + H+ (R01248, EC 1.5.1.2). Catalysed by pyrroline-5-carboxylate reductase: PYCR1 (102880853), PYCR3 (102883220), PYCR2 (102883398).
L-Proline <=> (S)-1-Pyrroline-5-carboxylate. L-Proline + NADP+ <=> (S)-1-Pyrroline-5-carboxylate + NADPH + H+ (R01251, EC 1.5.1.2). Catalysed by pyrroline-5-carboxylate reductase: PYCR1, PYCR3, PYCR2.
L-Proline <=> (S)-1-Pyrroline-5-carboxylate. L-Proline + Quinone <=> (S)-1-Pyrroline-5-carboxylate + Hydroquinone (R01253, EC 1.5.5.2). Catalysed by proline dehydrogenase: 102888178.
ATP + Glycerol <=> ADP + sn-Glycerol 3-phosphate (R00847, EC 2.7.1.30). Catalysed by glycerol kinase: GK (102892862), GK2 (102896675).
ATP + Glycerone <=> ADP + Glycerone phosphate (R01011, EC 2.7.1.29). Catalysed by triose/dihydroxyacetone kinase / FAD-AMP lyase (cyclizing): TKFC (102897271).
ADP <=> ATP. ATP + H2O <=> ADP + Orthophosphate (R00086, EC 3.6.1.15, 3.6.1.5, 3.6.1.-). Catalysed by adenosinetriphosphatase: ENTPD2 (102890347); apyrase: ENTPD3 (102879249), ENTPD1 (102890548), ENTPD8 (102897950); nucleoside-triphosphatase: NTPCR (112470024).
ATP + 1-Acylglycerol <=> ADP + 1-Acyl-sn-glycerol 3-phosphate (R02757, EC 2.7.1.94). Catalysed by acylglycerol kinase: AGK (102898988).
Links 1-Acylglycerol and Glycerol. 1-Acylglycerol + H2O <=> Glycerol + Fatty acid (R01351, EC 3.1.1.23). Catalysed by acylglycerol lipase: MGLL (102896433); abhydrolase domain-containing protein 16A: ABHD16A (102883435).
Links Glycerol and D-Glyceraldehyde. Glycerol + NAD+ <=> D-Glyceraldehyde + NADH + H+ (R01036, EC 1.1.1.21). Catalysed by aldehyde reductase: AKR1B1 (102887071).
Links D-Glyceraldehyde and D-Glycerate. D-Glyceraldehyde + NAD+ + H2O <=> D-Glycerate + NADH + H+ (R01752, EC 1.2.1.3). Catalysed by aldehyde dehydrogenase (NAD+): ALDH2, ALDH16A1, ALDH1B1, ALDH3A2; aldehyde dehydrogenase family 9 member A1: ALDH9A1; aldehyde dehydrogenase family 7 member A1: ALDH7A1.
Links Glycerol and Triacylglycerol. Glycerol + Fatty acid <=> Triacylglycerol (R01350, EC 3.1.1.34). Catalysed by lipoprotein lipase: LPL (102892638).
Links Triacylglycerol and 1,2-Diacyl-sn-glycerol. Triacylglycerol + H2O <=> 1,2-Diacyl-sn-glycerol + Fatty acid (R02250, EC 3.1.1.3). Catalysed by bile salt-stimulated lipase: CEL (102879935); patatin-like phospholipase domain-containing protein 3: PNPLA3 (102881734); pancreatic triacylglycerol lipase: PNLIP (102879278); pancreatic lipase-related protein 2: 102897551; pancreatic lipase-related protein 3: PNLIPRP3 (102897789); patatin-like phospholipase domain-containing protein 2: PNPLA2 (102878066); hepatic triacylglycerol lipase: LIPC (102896472); endothelial lipase: LIPG (102890439).
1,2-Diacyl-sn-glycerol <=> Phosphatidate. Phosphatidate + H2O <=> 1,2-Diacyl-sn-glycerol + Orthophosphate (R02239, EC 3.1.3.4). Catalysed by phospholipid phosphatase: PLPP1 (102879242), PLPP3 (102893849), PLPP2 (102895617); phosphatidate phosphatase LPIN: LPIN2 (102884436), LPIN3 (102896888), LPIN1 (102897916); diacylglycerol diphosphate phosphatase / phosphatidate phosphatase: PLPP5 (102879928), PLPP4 (102884922).
Phosphatidylserine <=> Phosphatidylethanolamine. Phosphatidylserine <=> Phosphatidylethanolamine + CO2 (R02055, EC 4.1.1.65). Catalysed by phosphatidylserine decarboxylase: PISD (102897630).
Phosphatidylethanolamine <=> Phosphatidate. Phosphatidylethanolamine + H2O <=> Ethanolamine + Phosphatidate (R02051, EC 3.1.4.4). Catalysed by phospholipase D1/2: PLD1 (102884736), PLD2 (102894598); phospholipase D3/4: PLD4 (102885400), PLD3 (102898800).
Phosphatidate <=> CDP-diacylglycerol. CTP + Phosphatidate <=> Diphosphate + CDP-diacylglycerol (R01799, EC 2.7.7.41). Catalysed by phosphatidate cytidylyltransferase: CDS1 (102886806), CDS2 (102889761).
Phosphatidylcholine <=> Phosphatidate. Phosphatidylcholine + H2O <=> Phosphatidate + Choline (R01310, EC 3.1.4.4). Catalysed by phospholipase D1/2: PLD1, PLD2; phospholipase D3/4: PLD4, PLD3.
Phosphatidate <=> 1-Acyl-sn-glycerol 3-phosphate. Phosphatidate + CoA <=> 1-Acyl-sn-glycerol 3-phosphate + Acyl-CoA (R02241, EC 2.3.1.51). Catalysed by lysophosphatidate acyltransferase: AGPAT2 (102890008), AGPAT1 (102897143); lysocardiolipin and lysophospholipid acyltransferase: LCLAT1 (102883639); lysophospholipid acyltransferase 1/2: MBOAT1 (102888152), MBOAT2 (102893651); lysophosphatidic acid acyltransferase / lysophosphatidylinositol acyltransferase: AGPAT4 (102879252), AGPAT3 (102894022); lysophosphatidiate acyltransferase: AGPAT5 (102878410).
1,2-Diacyl-sn-glycerol <=> Phosphatidate. ATP + 1,2-Diacyl-sn-glycerol <=> ADP + Phosphatidate (R02240, EC 2.7.1.107). Catalysed by diacylglycerol kinase (ATP): DGKE (102878952), DGKQ (102879858), DGKD (102881617), DGKG (102883031), DGKI (102883642), DGKB (102888163), DGKK (102892185), DGKA (102892581), DGKZ (102894881), DGKH (102895594).
Links Triacylglycerol and 1,2-Diacyl-sn-glycerol. Triacylglycerol + CoA <=> 1,2-Diacyl-sn-glycerol + Acyl-CoA (R02251, EC 2.3.1.20). Catalysed by diacylglycerol O-acyltransferase 1: DGAT1 (102889573); diacylglycerol O-acyltransferase 2: DGAT2 (102898739); 2-acylglycerol O-acyltransferase 3: MOGAT3 (102881221).
Phosphatidylcholine <=> (9Z,12Z,15Z)-Octadecatrienoic acid. Phosphatidylcholine + H2O <=> 1-Acyl-sn-glycero-3-phosphocholine + (9Z,12Z,15Z)-Octadecatrienoic acid (R07859, EC 3.1.1.4). Catalysed by secretory phospholipase A2: PLA2G12B (102886010), PLA2G2C (102889867), PLA2G2F (102890122), PLA2G2A (102890377), PLA2G12A (102890434), 102891928, PLA2G1B (102892167), PLA2G2D (102893705), PLA2G5 (102893949), PLA2G2E (102894201), PLA2G3 (102895286); phospholipase B1, membrane-associated: PLB1 (102883901); cytosolic phospholipase A2: PLA2G4F (102883421), PLA2G4E (102883684), PLA2G4A (102886310), PLA2G4D (102887778), 102888274; calcium-independent phospholipase A2: PLA2G6 (102880597); HRAS-like suppressor 3: 102884995.
Phosphatidylcholine <=> (9Z,12Z,15Z)-Octadecatrienoic acid. Phosphatidylcholine + H2O <=> 2-Acyl-sn-glycero-3-phosphocholine + (9Z,12Z,15Z)-Octadecatrienoic acid (R07860, EC 3.1.1.32). Catalysed by HRAS-like suppressor 3: 102884995.
Phosphatidylethanolamine <=> 1,2-Diacyl-sn-glycerol. Phosphatidylethanolamine + H2O <=> 1,2-Diacyl-sn-glycerol + Ethanolamine phosphate (R02052, EC 3.1.4.62). Catalysed by sphingomyelin synthase / ceramide phosphoethanolamine synthase / phosphatidylethanolamine phospholipase C: SGMS1 (102883450), SGMS2 (102886439); ceramide phosphoethanolamine synthase / phosphatidylethanolamine phospholipase C: SAMD8 (102898442).
Phosphatidylethanolamine <=> Phosphatidyl-N-methylethanolamine. S-Adenosyl-L-methionine + Phosphatidylethanolamine <=> S-Adenosyl-L-homocysteine + Phosphatidyl-N-methylethanolamine (R02056, EC 2.1.1.17). Catalysed by phosphatidylethanolamine/phosphatidyl-N-methylethanolamine N-methyltransferase: 102891834.
Phosphatidyl-N-methylethanolamine <=> Phosphatidyl-N-dimethylethanolamine. S-Adenosyl-L-methionine + Phosphatidyl-N-methylethanolamine <=> S-Adenosyl-L-homocysteine + Phosphatidyl-N-dimethylethanolamine (R03424, EC 2.1.1.71). Catalysed by phosphatidylethanolamine/phosphatidyl-N-methylethanolamine N-methyltransferase: 102891834.
Phosphatidyl-N-dimethylethanolamine <=> Phosphatidylcholine. S-Adenosyl-L-methionine + Phosphatidyl-N-dimethylethanolamine <=> S-Adenosyl-L-homocysteine + Phosphatidylcholine (R01320, EC 2.1.1.71). Catalysed by phosphatidylethanolamine/phosphatidyl-N-methylethanolamine N-methyltransferase: 102891834.
Phosphatidylethanolamine <=> 1,2-Diacyl-sn-glycerol. CDP-ethanolamine + 1,2-Diacyl-sn-glycerol <=> CMP + Phosphatidylethanolamine (R02057, EC 2.7.8.1). Catalysed by ethanolaminephosphotransferase: SELENOI (102889979); choline/ethanolamine phosphotransferase: CEPT1 (102898529).
Phosphatidylserine <=> Phosphatidylethanolamine. Phosphatidylethanolamine + L-Serine <=> Phosphatidylserine + Ethanolamine (R07376, EC 2.7.8.29). Catalysed by phosphatidylserine synthase 2: PTDSS2 (102895742).
ADP <=> ATP. ATP + NDP <=> ADP + Nucleoside triphosphate (R00331, EC 2.7.4.6). Catalysed by nucleoside-diphosphate kinase: NME4 (102877994), NME6 (102883961), NME3 (102886749), NME7 (102888237), 102888630, 102895293; adenylate/nucleoside-diphosphate kinase: AK9 (102892897).
L-Ornithine <=> L-Glutamate 5-semialdehyde. L-Ornithine + 2-Oxoglutarate <=> L-Glutamate 5-semialdehyde + L-Glutamate (R00667, EC 2.6.1.13). Catalysed by ornithine--oxo-acid transaminase: OAT (102881968).
L-Glutamate 5-semialdehyde <=> L-Glutamyl 5-phosphate. L-Glutamate 5-semialdehyde + Orthophosphate + NADP+ <=> L-Glutamyl 5-phosphate + NADPH + H+ (R03313, EC 1.2.1.41). Catalysed by delta-1-pyrroline-5-carboxylate synthetase: ALDH18A1.
L-Ornithine <=> Putrescine. L-Ornithine <=> Putrescine + CO2 (R00670, EC 4.1.1.17). Catalysed by ornithine decarboxylase: ODC1 (102896265).
N-Methylputrescine <=> 1-Methylpyrrolinium. N-Methylputrescine + Oxygen + H+ <=> 1-Methylpyrrolinium + Hydrogen peroxide + Ammonia (R04027, EC 1.4.3.21). Catalysed by primary-amine oxidase: 102897640, 102898390, AOC2.
S-Adenosylmethioninamine + Putrescine <=> Spermidine. S-Adenosylmethioninamine + Putrescine <=> 5'-Methylthioadenosine + Spermidine (R01920, EC 2.5.1.16). Catalysed by spermidine synthase: SRM (102881651).
sn-Glycerol 3-phosphate <=> Glycerone phosphate. sn-Glycerol 3-phosphate + NAD+ <=> Glycerone phosphate + NADH + H+ (R00842, EC 1.1.1.8). Catalysed by glycerol-3-phosphate dehydrogenase (NAD+): GPD1 (102880604), GPD1L (102882609).
sn-Glycerol 3-phosphate <=> Glycerone phosphate. sn-Glycerol 3-phosphate + FAD <=> Glycerone phosphate + FADH2 (R00848, EC 1.1.5.3). Catalysed by glycerol-3-phosphate dehydrogenase: GPD2 (102879110).
sn-Glycerol 3-phosphate <=> 1-Acyl-sn-glycerol 3-phosphate. sn-Glycerol 3-phosphate + Acyl-CoA <=> 1-Acyl-sn-glycerol 3-phosphate + CoA (R00851, EC 2.3.1.15). Catalysed by glycerol-3-phosphate O-acyltransferase 1/2: GPAM (102881585), GPAT2 (102898743); glycerol-3-phosphate O-acyltransferase 3/4: GPAT3 (102887817), GPAT4 (102895011).
D-Ribulose 5-phosphate <=> D-Xylulose 5-phosphate (R01529, EC 5.1.3.1). Catalysed by ribulose-phosphate 3-epimerase: RPE (102893283).
4-Hydroxy-3-polyprenylbenzoate <=> 3,4-Dihydroxy-5-polyprenylbenzoate. 4-Hydroxy-3-polyprenylbenzoate + 2 Reduced [2Fe-2S] ferredoxin + Oxygen + 2 H+ <=> 3,4-Dihydroxy-5-polyprenylbenzoate + 2 Oxidized [2Fe-2S] ferredoxin + H2O (R08770, EC 1.14.15.45). Catalysed by 4-hydroxy-3-polyprenylbenzoate 5-hydroxylase / 2-methoxy-6-polyprenylphenol 4-hydroxylase: COQ6 (102885714).
3,4-Dihydroxy-5-polyprenylbenzoate <=> 3-Methoxy-4-hydroxy-5-polyprenylbenzoate. 3,4-Dihydroxy-5-polyprenylbenzoate + S-Adenosyl-L-methionine <=> 3-Methoxy-4-hydroxy-5-polyprenylbenzoate + S-Adenosyl-L-homocysteine (R08771, EC 2.1.1.114). Catalysed by polyprenyldihydroxybenzoate methyltransferase / 3-demethylubiquinol 3-O-methyltransferase: COQ3 (102878048).
3-Methoxy-4-hydroxy-5-polyprenylbenzoate <=> 2-Polyprenyl-6-methoxyphenol. 3-Methoxy-4-hydroxy-5-polyprenylbenzoate <=> 2-Polyprenyl-6-methoxyphenol + CO2 (R08772, EC 4.1.1.130). Catalysed by 4-hydroxy-3-methoxy-5-polyprenylbenzoate decarboxylase: COQ4 (102898277).
2-Polyprenyl-6-methoxyphenol <=> 2-Polyprenyl-6-methoxy-1,4-benzoquinone. 2-Polyprenyl-6-methoxyphenol + Oxygen <=> 2-Polyprenyl-6-methoxy-1,4-benzoquinone + H2O (R08773, EC 1.14.13.-). Catalysed by 4-hydroxy-3-polyprenylbenzoate 5-hydroxylase / 2-methoxy-6-polyprenylphenol 4-hydroxylase: COQ6.
2-Polyprenyl-6-methoxy-1,4-benzoquinone <=> 2-Polyprenyl-3-methyl-6-methoxy-1,4-benzoquinone. 2-Polyprenyl-6-methoxy-1,4-benzoquinone + S-Adenosyl-L-methionine <=> 2-Polyprenyl-3-methyl-6-methoxy-1,4-benzoquinone + S-Adenosyl-L-homocysteine (R08774). Catalysed by 2-methoxy-6-polyprenyl-1,4-benzoquinol methylase: COQ5.
2-Polyprenyl-3-methyl-6-methoxy-1,4-benzoquinone <=> 2-Polyprenyl-3-methyl-5-hydroxy-6-methoxy-1,4-benzoquinone. 2-Polyprenyl-3-methyl-6-methoxy-1,4-benzoquinone + Reduced acceptor + Oxygen <=> 2-Polyprenyl-3-methyl-5-hydroxy-6-methoxy-1,4-benzoquinone + Acceptor + H2O (R08775, EC 1.14.13.-). Catalysed by 3-demethoxyubiquinol 3-hydroxylase: COQ7.
2-Polyprenyl-3-methyl-5-hydroxy-6-methoxy-1,4-benzoquinone <=> Ubiquinone. 2-Polyprenyl-3-methyl-5-hydroxy-6-methoxy-1,4-benzoquinone + S-Adenosyl-L-methionine <=> Ubiquinone + S-Adenosyl-L-homocysteine (R08781, EC 2.1.1.64). Catalysed by polyprenyldihydroxybenzoate methyltransferase / 3-demethylubiquinol 3-O-methyltransferase: COQ3.
2-Polyprenyl-3-methyl-6-methoxy-1,4-benzoquinone <=> 2-Polyprenyl-3-methyl-5-hydroxy-6-methoxy-1,4-benzoquinone. 2-Polyprenyl-3-methyl-6-methoxy-1,4-benzoquinone + NADH + Oxygen <=> 2-Polyprenyl-3-methyl-5-hydroxy-6-methoxy-1,4-benzoquinone + NAD+ + H2O (R13408, EC 1.14.13.253). Catalysed by 3-demethoxyubiquinone 3-hydroxylase (NADH): COQ7.
D-Fructose 6-phosphate <=> D-Fructose 1,6-bisphosphate. ATP + D-Fructose 6-phosphate <=> ADP + D-Fructose 1,6-bisphosphate (R00756, EC 2.7.1.11). Catalysed by 6-phosphofructokinase 1: PFKP (102886089), PFKM (102893676), PFKL (102894946).
D-Fructose 1,6-bisphosphate <=> Glycerone phosphate + D-Glyceraldehyde 3-phosphate (R01068, EC 4.1.2.13). Catalysed by fructose-bisphosphate aldolase, class I: ALDOA (102891379), ALDOC (102894364), ALDOB (102896691).
D-Glyceraldehyde 3-phosphate <=> Glycerone phosphate (R01015, EC 5.3.1.1). Catalysed by triosephosphate isomerase (TIM): TPI1 (102894249).
D-Glyceraldehyde 3-phosphate <=> 3-Phospho-D-glyceroyl phosphate. D-Glyceraldehyde 3-phosphate + Orthophosphate + NAD+ <=> 3-Phospho-D-glyceroyl phosphate + NADH + H+ (R01061, EC 1.2.1.12). Catalysed by glyceraldehyde 3-phosphate dehydrogenase (phosphorylating): GAPDH (102888425), 102888479, 102890114; glyceraldehyde-3-phosphate dehydrogenase (phosphorylating), spermatogenic: GAPDHS (102881579).
D-Glyceraldehyde 3-phosphate + D-Fructose 6-phosphate <=> D-Erythrose 4-phosphate + D-Xylulose 5-phosphate. D-Fructose 6-phosphate + D-Glyceraldehyde 3-phosphate <=> D-Erythrose 4-phosphate + D-Xylulose 5-phosphate (R01067, EC 2.2.1.1). Catalysed by transketolase: TKTL1 (102889581), TKT (102892449), TKTL2 (102895016).
D-Glyceraldehyde 3-phosphate + Sedoheptulose 7-phosphate <=> D-Xylulose 5-phosphate + D-Ribose 5-phosphate. Sedoheptulose 7-phosphate + D-Glyceraldehyde 3-phosphate <=> D-Ribose 5-phosphate + D-Xylulose 5-phosphate (R01641, EC 2.2.1.1). Catalysed by transketolase: TKTL1, TKT, TKTL2.
D-Ribose 5-phosphate <=> 5-Phospho-alpha-D-ribose 1-diphosphate. ATP + D-Ribose 5-phosphate <=> AMP + 5-Phospho-alpha-D-ribose 1-diphosphate (R01049, EC 2.7.6.1). Catalysed by ribose-phosphate pyrophosphokinase: PRPS1L1 (102891605), PRPS1 (102893258), PRPS2 (102894964).
D-Ribose 5-phosphate <=> D-Ribulose 5-phosphate (R01056, EC 5.3.1.6). Catalysed by ribose 5-phosphate isomerase A: RPIA (102893748).
D-Glyceraldehyde 3-phosphate + Sedoheptulose 7-phosphate <=> D-Erythrose 4-phosphate + D-Fructose 6-phosphate. Sedoheptulose 7-phosphate + D-Glyceraldehyde 3-phosphate <=> D-Erythrose 4-phosphate + D-Fructose 6-phosphate (R08575, EC 2.2.1.2). Catalysed by transaldolase: TALDO1 (102897998).
D-Fructose 6-phosphate <=> D-Fructose 1,6-bisphosphate. D-Fructose 1,6-bisphosphate + H2O <=> D-Fructose 6-phosphate + Orthophosphate (R00762, EC 3.1.3.11). Catalysed by fructose-1,6-bisphosphatase I: FBP1 (102882419), FBP2 (102882663).
L-2-Aminoadipate <=> 2-Oxoadipate. L-2-Aminoadipate + 2-Oxoglutarate <=> 2-Oxoadipate + L-Glutamate (R01939, EC 2.6.1.39). Catalysed by kynurenine/2-aminoadipate aminotransferase: AADAT (102886879).
2-Oxoadipate <=> Glutaryl-CoA. 2-Oxoadipate + CoA + NAD+ <=> Glutaryl-CoA + CO2 + NADH + H+ (R01933, EC 1.2.1.-). Catalysed by dihydrolipoyl dehydrogenase: DLD; 2-oxoglutarate dehydrogenase E2 component (dihydrolipoamide succinyltransferase): DLST; 2-oxoadipate dehydrogenase E1 component: DHTKD1 (102895062).

This pathway is Biosynthesis of secondary metabolites - Pteropus alecto (black flying fox).
KEGG pathway pale01110
